ROS detoxification in Bacteroides sp 14 A
Subsystem of AGORA2 Bacteroides sp 14 A, a genome-scale metabolic model of Bacteroides sp 14 A, version 2.01. It holds 3 reactions and 5 genes.

reaction | equation | compartment | EC | gene rule | PMID
Superoxide Dismutase | 2 proton + 2 superoxide → Hydrogen peroxide + O2 | cytosol | 1.15.1.1 | K429_RS0124310 | -
hydrogen peroxide reductase (thioredoxin) | Hydrogen peroxide + Reduced thioredoxin → 2 Water + Oxidized thioredoxin | cytosol | 1.11.1.7 | K429_RS0116350 or K429_RS0106625 or K429_RS0120345 | -
Hydrogen-Peroxide:Hydrogen-Peroxide Oxidoreductase Ec:1.11.1.6 | 2 Hydrogen peroxide → 2 Water + O2 | cytosol | 1.11.1.6 | K429_RS0111735 | -

Genes: K429_RS0124310, K429_RS0116350, K429_RS0106625, K429_RS0120345, K429_RS0111735